Toluene degradation in Desulfovibrio aespoeensis (strain ATCC 700646 / DSM 10631 / Aspo-2)
Subsystem of Path2Models BMID000000141226, a genome-scale metabolic model of Desulfovibrio aespoeensis (strain ATCC 700646 / DSM 10631 / Aspo-2). It holds 1 reaction and 1 gene.
The model assigns no subsystems; reactions are grouped by the KEGG pathway of their KEGG reaction, so a group may be only a fragment of its pathway. Arrows are two-way because the pipeline did not curate directions.

reaction | equation | compartment | EC | gene rule | PMID
MNXR15357_i: Toluene,NADPH:oxogen oxidoreductase (3-hydroxylating) | H2O + 3-phenylphenol + NADP(+) <-> H(+) + dioxygen + NADPH + toluene | intracellular | 1.14.13.- | Daes_1418 | -